One subsystem of AGORA2 Salmonella enterica subsp enterica serovar Agona str 61 O 08, a genome-scale metabolic model of Salmonella enterica subsp enterica serovar Agona str 61 O 08, version 2.01: 38 reactions and 38 genes.

1. R07384
   CMP + 2 H+ + Plasmenylethanolamine ⇌ 1-Alkenyl-2-acylglycerol + CDP-ethanolamine(1-)  (cytosol)
   Genes: SA61_RS18010 or WP_000964138.1
   MetaNetX MNXR17268

2. Ethanolamine ammonia-lyase, EC 4.3.1.7
   Ethanolamine → Acetaldehyde + Ammonium  (cytosol)
   Genes: (SA61_RS09115 or WP_000372344.1) or (WP_000423763.1 or SA61_RS21025)
   Rhea 15316; KEGG R00749; MetaNetX MNXR97968

3. Ethanolamine phosphorylase, EC 4.99.1.-
   Ethanolamine + phosphate → (2-Aminoethyl)phosphonate + Hydrogen peroxide  (cytosol)
   Genes: SA61_RS21610 or SA61_RS22265
   MetaNetX MNXR15609

4. glucosamine-1-phosphate N-acetyltransferase, EC 2.3.1.157
   Acetyl-CoA + D-Glucosamine 1-phosphate → N-Acetyl-D-glucosamine 1-phosphate + CoA + H+  (cytosol)
   Genes: 1265630.3.4054_5_4.peg
   MetaNetX MNXR2417

5. glutamine synthetase (uaaAgld), EC 6.3.1.2
   ATP + Ammonium + Undecaprenyl-diphospho-N-acetylmuramoyl-(N-acetylglucosamine)-L-alanyl-D-glutamyl-L-lysyl-D-alanyl-D-alanine → ADP + H+ + phosphate + Undecaprenyl-diphospho-N-acetylmuramoyl-(N-acetylglucosamine)-L-alanyl-D-glutaminyl-L-lysyl-D-alanyl-D-alanine  (cytosol)
   Genes: SA61_RS22550
   MetaNetX MNXR83019

6. Hexadecanoyl(palmitoyl)-glycerol-3-phosphate O-acyltransferase
   Glycerol 3-phosphate + fa6coa,Iso-C16:0 CoA Isohexadecanoyl-CoA ⇌ 1-hexadecanoyl-sn-glycerol 3-phosphate + CoA  (cytosol)
   Genes: (WP_001272784.1 or SA61_RS16830) or (SA61_RS21225 and SA61_RS23550)
   MetaNetX MNXR80496

7. phosphoglucosamine mutase, EC 5.4.2.10
   D-Glucosamine 1-phosphate ⇌ D-Glucosamine 6-phosphate  (cytosol)
   Genes: 1265630.3.1669_3.peg
   MetaNetX MNXR4183

8. Stearoyl-glycerol-3-phosphate O-acyltransferase
   Glycerol 3-phosphate + Stearoyl-CoA (n-C18:0CoA) → 1-octadecanoyl-sn-glycerol 3-phosphate + CoA  (cytosol)
   Genes: (SA61_RS16830 or WP_001272784.1) or (SA61_RS23550 and SA61_RS21225)
   MetaNetX MNXR92341

9. Tetradecanoyl-CoA(myristoyl)-glycerol-3-phosphate O-acyltransferase
   Glycerol 3-phosphate + Tetradecanoyl-CoA (n-C14:0CoA) ⇌ 1-tetradecanoyl-sn-glycerol 3-phosphate + CoA  (cytosol)
   Genes: (SA61_RS16830 or WP_001272784.1) or (SA61_RS23550 and SA61_RS21225)
   MetaNetX MNXR28660

10. dTDP-4-amino-4,6-dideoxy-D-glucose transaminase, EC 2.6.1.59
   dTDP-4-dehydro-6-deoxy-alpha-D-glucose(2-) + L-glutamate → 2-Oxoglutarate + dTDP-4-amino-4,6-dideoxy-D-galactose  (cytosol)
   Genes: SA61_RS26595
   MetaNetX MNXR76035

11. dTDP-4-amino-4,6-dideoxy-D-glucose acetyltransferase, EC 2.3.1.210
   Acetyl-CoA + dTDP-4-amino-4,6-dideoxy-D-galactose → CoA + dTDP-4-acetamido-4,6-dideoxy-D-galactose + H+  (cytosol)
   Genes: SA61_RS26600
   MetaNetX MNXR94268

12. DTDP-4-Dehydrorhamnose 3, 5-Epimerase, EC 5.1.3.13
   dTDP-4-dehydro-6-deoxy-alpha-D-glucose(2-) → dTDP-4-dehydro-6-deoxy-L-mannose(2-)  (cytosol)
   Genes: SA61_RS21955 or WP_001747576.1
   MetaNetX MNXR74752

13. myristoyl-lipoteichoic acid synthesis (n=24), linked, N-acetylglucosamine substituted, EC 2.7.8.-
   Myristoyllipoteichoic acid (n=24), linked, unsubstituted + 24 UDP-N-acetyl-alpha-D-glucosamine(2-) ⇌ 24 H+ + Myristoyllipoteichoic acid (n=24), linked, N-acetyl-D-glucosamine + 24 UDP  (cytosol)
   Genes: SA61_RS26630
   MetaNetX MNXR67455

14. palmitoyl-lipoteichoic acid synthesis (n=24), linked, N-acetylglucosamine substituted, EC 2.7.8.-
   Palmitoyllipoteichoic acid (n=24), linked, unsubstituted + 24 UDP-N-acetyl-alpha-D-glucosamine(2-) ⇌ 24 H+ + Palmitoyllipoteichoic acid (n=24), linked, N-acetyl-D-glucosamine + 24 UDP  (cytosol)
   Genes: SA61_RS26630
   MetaNetX MNXR67454

15. stearoyl-lipoteichoic acid synthesis (n=24), linked, N-acetylglucosamine substituted, EC 2.7.8.-
   Stearoyllipoteichoic acid (n=24), linked, unsubstituted + 24 UDP-N-acetyl-alpha-D-glucosamine(2-) ⇌ 24 H+ + Stearoyllipoteichoic acid (n=24), linked, N-acetyl-D-glucosamine + 24 UDP  (cytosol)
   Genes: SA61_RS26630
   MetaNetX MNXR67456

16. anteisopentadecanoyl-lipoteichoic acid synthesis (n=24), linked, N-acetylglucosamine substituted, EC 2.7.8.-
   Anteisopentadecanoyllipoteichoic acid (n=24), linked, unsubstituted + 24 UDP-N-acetyl-alpha-D-glucosamine(2-) ⇌ Anteisopentadecanoyllipoteichoic acid (n=24), linked, N-acetyl-D-glucosamine + 24 H+ + 24 UDP  (cytosol)
   Genes: SA61_RS26630
   MetaNetX MNXR67461

17. anteisoheptadecanoyl-lipoteichoic acid synthesis (n=24), linked, N-acetylglucosamine substituted, EC 2.7.8.-
   Anteisoheptadecanoyllipoteichoic acid (n=24), linked, unsubstituted + 24 UDP-N-acetyl-alpha-D-glucosamine(2-) ⇌ Anteisoheptadecanoyllipoteichoic acid (n=24), linked, N-acetyl-D-glucosamine + 24 H+ + 24 UDP  (cytosol)
   Genes: SA61_RS26630
   MetaNetX MNXR67458

18. isotetradecanoyl-lipoteichoic acid synthesis (n=24), linked, N-acetylglucosamine substituted, EC 2.7.8.-
   Isotetradecanoyllipoteichoic acid (n=24), linked, unsubstituted + 24 UDP-N-acetyl-alpha-D-glucosamine(2-) ⇌ 24 H+ + Isotetradecanoyllipoteichoic acid (n=24), linked, N-acetyl-D-glucosamine + 24 UDP  (cytosol)
   Genes: SA61_RS26630
   MetaNetX MNXR67459

19. isopentadecanoyl-lipoteichoic acid synthesis (n=24), linked, N-acetylglucosamine substituted, EC 2.7.8.-
   Isopentadecanoyllipoteichoic acid (n=24), linked, unsubstituted + 24 UDP-N-acetyl-alpha-D-glucosamine(2-) ⇌ 24 H+ + Isopentadecanoyllipoteichoic acid (n=24), linked, N-acetyl-D-glucosamine + 24 UDP  (cytosol)
   Genes: SA61_RS26630
   MetaNetX MNXR67460

20. isohexadecanoyl-lipoteichoic acid synthesis (n=24), linked, N-acetylglucosamine substituted, EC 2.7.8.-
   Isohexadecanoyllipoteichoic acid (n=24), linked, unsubstituted + 24 UDP-N-acetyl-alpha-D-glucosamine(2-) ⇌ 24 H+ + Isohexadecanoyllipoteichoic acid (n=24), linked, N-acetyl-D-glucosamine + 24 UDP  (cytosol)
   Genes: SA61_RS26630
   MetaNetX MNXR67462

21. isoheptadecanoyl-lipoteichoic acid synthesis (n=24), linked, N-acetylglucosamine substituted, EC 2.7.8.-
   Isoheptadecanoyllipoteichoic acid (n=24), linked, unsubstituted + 24 UDP-N-acetyl-alpha-D-glucosamine(2-) ⇌ 24 H+ + Isoheptadecanoyllipoteichoic acid (n=24), linked, N-acetyl-D-glucosamine + 24 UDP  (cytosol)
   Genes: SA61_RS26630
   MetaNetX MNXR67457

22. UDP-N-acetylenolpyruvoylglucosamine reductase, EC 1.1.1.158
   H+ + NADPH + UDP-N-acetyl-3-O-(1-carboxyvinyl)-D-glucosamine → NADP+ + UDP-N-acetylmuramate  (cytosol)
   Genes: WP_000149799.1 or SA61_RS22280
   MetaNetX MNXR55988

23. UDP-N-acetylmuramoyl-L-alanine synthetase, EC 6.3.2.8
   L-alanine + ATP + UDP-N-acetylmuramate → ADP + H+ + phosphate + UDP-N-acetylmuramoyl-L-alanine  (cytosol)
   Genes: SA61_RS18030 or (WP_000167226.1 or WP_000919206.1)
   MetaNetX MNXR55986

24. UDP-N-acetylmuramoyl-L-alanyl-D-glutamate synthetase, EC 6.3.2.9
   ATP + D-Glutamate + UDP-N-acetylmuramoyl-L-alanine → ADP + H+ + phosphate + UDP-N-acetylmuramoyl-L-alanyl-D-glutamate  (cytosol)
   Genes: SA61_RS18015
   MetaNetX MNXR5205

25. UDP-N-acetylmuramoyl-L-alanyl-D-glutamate:L-lysine ligase
   ATP + L-lysine + UDP-N-acetylmuramoyl-L-alanyl-D-glutamate ⇌ ADP + H+ + phosphate + UDP-N-acetylmuramoyl-L-alanyl-alpha-D-glutamyl-L-lysine  (cytosol)
   Genes: SA61_RS10650 or WP_006493293.1

26. UDP-N-acetylmuramoyl-L-alanyl-D-glutamyl-meso-2,6-diaminopimelate synthetase, EC 6.3.2.13
   meso-2,6-Diaminoheptanedioate + ATP + UDP-N-acetylmuramoyl-L-alanyl-D-glutamate → ADP + H+ + phosphate + UDP-N-acetylmuramoyl-L-alanyl-D-gamma-glutamyl-meso-2,6-diaminopimelate  (cytosol)
   Genes: SA61_RS18000
   MetaNetX MNXR5186

27. UDP-N-acetylmuramoyl-L-alanyl-D-glutamyl-meso-2,6-diaminopimeloyl-D-alanyl-D-alanine synthetase, EC 6.3.2.15
   D-Alanyl-D-alanine + ATP + UDP-N-acetylmuramoyl-L-alanyl-D-gamma-glutamyl-meso-2,6-diaminopimelate → ADP + H+ + phosphate + UDP-N-acetylmuramoyl-L-alanyl-D-glutamyl-meso-2,6-diaminopimeloyl-D-alanyl-D-alanine  (cytosol)
   MetaNetX MNXR5251

28. phospho-N-acetylmuramoyl-pentapeptide-transferase (meso-2,6-diaminopimelate), EC 2.7.8.13
   Undecaprenyl phosphate + UDP-N-acetylmuramoyl-L-alanyl-D-glutamyl-meso-2,6-diaminopimeloyl-D-alanyl-D-alanine → Undecaprenyl-diphospho-N-acetylmuramoyl-L-alanyl-D-glutamyl-meso-2,6-diaminopimeloyl-D-alanyl-D-alanine + UMP  (cytosol)
   Genes: WP_000964138.1 or SA61_RS18010
   MetaNetX MNXR4101

29. UDP-N-acetylglucosamine-N-acetylmuramyl-(pentapeptide)pyrophosphoryl-undecaprenol N-acetylglucosamine transferase, EC 2.4.1.227
   UDP-N-acetyl-alpha-D-glucosamine(2-) + Undecaprenyl-diphospho-N-acetylmuramoyl-L-alanyl-D-glutamyl-meso-2,6-diaminopimeloyl-D-alanyl-D-alanine → H+ + Undecaprenyl-diphospho-N-acetylmuramoyl-(N-acetylglucosamine)-L-ala-D-glu-meso-2,6-diaminopimeloyl-D-ala-D-ala + UDP  (cytosol)
   Genes: SA61_RS18025 or WP_000016613.1
   MetaNetX MNXR55985

30. glutamine synthetase (uaagmda), EC 6.3.1.2
   ATP + Ammonium + Undecaprenyl-diphospho-N-acetylmuramoyl-(N-acetylglucosamine)-L-ala-D-glu-meso-2,6-diaminopimeloyl-D-ala-D-ala → ADP + H+ + phosphate + Undecaprenyl-diphospho-N-acetylmuramoyl-(N-acetylglucosamine)-L-alanyl-D-glutaminyl-meso-2,6-diaminopimeloyl-D-alanyl-D-alanine  (cytosol)
   Genes: SA61_RS22550
   MetaNetX MNXR83021

31. Peptidoglycan subunit synthesis
   Peptidoglycan polymer (n-1 subunits) + H+ + Undecaprenyl-diphospho-N-acetylmuramoyl-(N-acetylglucosamine)-L-ala-D-glu-meso-2,6-diaminopimeloyl-D-ala-D-ala → Peptidoglycan polymer (n subunits) + CO2 + Undecaprenyl diphosphate  (cytosol)
   Genes: SA61_RS18375 or SA61_RS27465
   MetaNetX MNXR67415

32. undecaprenyl-diphosphatase, EC 3.6.1.27
   H2O + Undecaprenyl diphosphate → H+ + phosphate + Undecaprenyl phosphate  (cytosol)
   Genes: SA61_RS23560 or WP_001281933.1 or WP_001747665.1
   MetaNetX MNXR55989

33. UDP-N-acetylglucosamine:undecaprenylphosphate N-acetylglucosamine -1-phosphate transferase, EC 2.7.8.33
   UDP-N-acetyl-alpha-D-glucosamine(2-) + Undecaprenyl phosphate → UMP + Undecaprenyl diphospho N-acetyl-glucosamine  (cytosol)
   Genes: SA61_RS26630
   MetaNetX MNXR81467

34. phospho-N-acetylmuramoyl-pentapeptide-transferase (gamma-glutamate), EC 2.7.8.13
   UDP-N-acetylmuramoyl-L-alanyl-gamma-D-glutamyl-L-lysyl-D-alanyl-D-alanine + Undecaprenyl phosphate → Undecaprenyl-diphospho-N-acetylmuramoyl-L-alanyl-gamma-D-glutamyl-L-lysyl-D-alanyl-D-alanine + UMP  (cytosol)
   Genes: WP_000964138.1 or SA61_RS18010
   MetaNetX MNXR55822

35. UDP-N-acetylglucosamine-N-acetylmuramyl-(pentapeptide)pyrophosphoryl-undecaprenol N-acetylglucosamine transferase, EC 2.4.1.227
   Undecaprenyl-diphospho-N-acetylmuramoyl-L-alanyl-gamma-D-glutamyl-L-lysyl-D-alanyl-D-alanine + UDP-N-acetyl-alpha-D-glucosamine(2-) → H+ + Undecaprenyl-diphospho-N-acetylmuramoyl-(N-acetylglucosamine)-L-alanyl-gamma-D-glutamyl-L-lysyl-D-alanyl-D-alanine + UDP  (cytosol)
   Genes: WP_000016613.1 or SA61_RS18025
   MetaNetX MNXR55984

36. glutamine synthetase (uaaGgla), EC 6.3.1.2
   ATP + Ammonium + Undecaprenyl-diphospho-N-acetylmuramoyl-(N-acetylglucosamine)-L-alanyl-gamma-D-glutamyl-L-lysyl-D-alanyl-D-alanine → ADP + H+ + phosphate + Undecaprenyl-diphospho-N-acetylmuramoyl-(N-acetylglucosamine)-L-alanyl-D-isoglutaminyl-L-lysyl-D-alanyl-D-alanine  (cytosol)
   Genes: SA61_RS22550
   MetaNetX MNXR83020

37. Undecaprenyl diphosphate synthase, EC 2.5.1.31
   Farnesyl diphosphate + 8 Isopentenyl diphosphate → 8 Diphosphate + Undecaprenyl diphosphate  (cytosol)
   Genes: SA61_RS26875
   MetaNetX MNXR55990

38. URFGTT, EC 2.1.1.-
   2-Octaprenyl-6-methoxy-1,4-benzoquinone + S-Adenosyl-L-methionine → 2-Octaprenyl-3-methyl-6-methoxy-1,4-benzoquinone + S-Adenosyl-L-homocysteine + H+  (cytosol)
   Genes: 1265630.3.4338_13.peg
   MetaNetX MNXR56039

Subsystem: Cell wall biosynthesis